# Metabolic pathways - Chroicocephalus ridibundus (black-headed gull) (part 10 of 12)
KEGG pathway crid01100
Organism: Chroicocephalus ridibundus (black-headed gull) (Eukaryotes > Animals > Birds > other Neoaves)
Derived from the reference map by orthology, which does not show that the pathway is active here.
Only part of this genome's gene assignments is listed here.

Further reactions
- L-Glutamate 5-semialdehyde <=> L-Glutamate. L-Glutamate 5-semialdehyde + NAD+ + H2O <=> L-Glutamate + NADH + H+ (R00245, EC 1.2.1.88). Catalysed by 1-pyrroline-5-carboxylate dehydrogenase: ALDH4A1.
- 3'-Phosphoadenylyl sulfate <=> Adenylyl sulfate. 3'-Phosphoadenylyl sulfate + H2O <=> Adenylyl sulfate + Orthophosphate (R00508, EC 3.1.3.7). Catalysed by 3'(2'), 5'-bisphosphate nucleotidase: BPNT1 (134512749); Golgi-resident PAP phosphatase: BPNT2 (134512001).
- UDP-alpha-D-galactose <=> Lactose. UDP-alpha-D-galactose + D-Glucose <=> UDP + Lactose (R00503, EC 2.4.1.22). Catalysed by beta-1,4-galactosyltransferase 1: B4GALT1; beta-1,4-galactosyltransferase 2: 134520186.
- Lactose <=> alpha-D-Glucose + D-Galactose. Lactose + H2O <=> alpha-D-Glucose + D-Galactose (R01678, EC 3.2.1.108, 3.2.1.23). Catalysed by lactase-phlorizin hydrolase: LCT (134519022); beta-galactosidase: GLB1.
- Raffinose <=> Sucrose. Raffinose + H2O <=> D-Galactose + Sucrose (R01103, EC 3.2.1.22). Catalysed by alpha-galactosidase: GLA (134520559).
- Melibiose <=> D-Glucose. Melibiose + H2O <=> D-Galactose + D-Glucose (R01101, EC 3.2.1.22). Catalysed by alpha-galactosidase: GLA.
- D-Gal alpha 1->6D-Gal alpha 1->6D-Glucose <=> D-Galactose. D-Gal alpha 1->6D-Gal alpha 1->6D-Glucose + H2O <=> D-Galactose + Melibiose (R05549, EC 3.2.1.22). Catalysed by alpha-galactosidase: GLA.
- Raffinose <=> Stachyose. Stachyose + H2O <=> Raffinose + D-Galactose (R03634, EC 3.2.1.22). Catalysed by alpha-galactosidase: GLA.
- 1-Alkyl-2-acylglycerol <=> 1-Alkyl-2-acylglycerophosphoethanolamine. CDP-ethanolamine + 1-Alkyl-2-acylglycerol <=> CMP + 1-Alkyl-2-acylglycerophosphoethanolamine (R06364, EC 2.7.8.1). Catalysed by ethanolaminephosphotransferase: 134511963, SELENOI; choline/ethanolamine phosphotransferase: CEPT1.
- sn-Glycerol 3-phosphate <=> Glycerone phosphate. sn-Glycerol 3-phosphate + NAD+ <=> Glycerone phosphate + NADH + H+ (R00842, EC 1.1.1.8). Catalysed by glycerol-3-phosphate dehydrogenase (NAD+): GPD1L (134511383), 134518253, GPD1 (134526863).
- sn-Glycerol 3-phosphate <=> Glycerol. ATP + Glycerol <=> ADP + sn-Glycerol 3-phosphate (R00847, EC 2.7.1.30). Catalysed by glycerol kinase: GK (134519396).
- sn-Glycerol 3-phosphate <=> Glycerone phosphate. sn-Glycerol 3-phosphate + FAD <=> Glycerone phosphate + FADH2 (R00848, EC 1.1.5.3). Catalysed by glycerol-3-phosphate dehydrogenase: GPD2 (134518504).
- Acylglycerone phosphate <=> O-Alkylglycerone phosphate. Acylglycerone phosphate + Long-chain alcohol <=> O-Alkylglycerone phosphate + Long-chain acid anion (R04311, EC 2.5.1.26). Catalysed by alkyldihydroxyacetonephosphate synthase: AGPS (134518601).
- 1-Alkyl-2-acetyl-sn-glycerol <=> 2-Acetyl-1-alkyl-sn-glycero-3-phosphocholine. CDP-choline + 1-Alkyl-2-acetyl-sn-glycerol <=> CMP + 2-Acetyl-1-alkyl-sn-glycero-3-phosphocholine (R04321, EC 2.7.8.2). Catalysed by diacylglycerol cholinephosphotransferase: CHPT1; choline/ethanolamine phosphotransferase: CEPT1.
- 2-Acetyl-1-alkyl-sn-glycero-3-phosphocholine <=> 1-Organyl-2-lyso-sn-glycero-3-phosphocholine. Acetyl-CoA + 1-Organyl-2-lyso-sn-glycero-3-phosphocholine <=> CoA + 2-Acetyl-1-alkyl-sn-glycero-3-phosphocholine (R03437, EC 2.3.1.67). Catalysed by lysophosphatidylcholine acyltransferase / lyso-PAF acetyltransferase: LPCAT1 (134511788), LPCAT2 (134515394).
- 1-Organyl-2-lyso-sn-glycero-3-phosphocholine <=> 1-Radyl-2-acyl-sn-glycero-3-phosphocholine. Acyl-CoA + 1-Organyl-2-lyso-sn-glycero-3-phosphocholine <=> CoA + 1-Radyl-2-acyl-sn-glycero-3-phosphocholine (R03438, EC 2.3.1.23). Catalysed by lysophosphatidylcholine acyltransferase / lyso-PAF acetyltransferase: LPCAT1, LPCAT2.
- 1-Organyl-2-lyso-sn-glycero-3-phosphocholine <=> 1-Radyl-2-acyl-sn-glycero-3-phosphocholine. 1-Radyl-2-acyl-sn-glycero-3-phosphocholine + H2O <=> 1-Organyl-2-lyso-sn-glycero-3-phosphocholine + Carboxylate (R07387, EC 3.1.1.4). Catalysed by secretory phospholipase A2: 134520075, 134524265; phospholipase B1, membrane-associated: PLB1; cytosolic phospholipase A2: 134514209, 134514353, PLA2G4F; calcium-independent phospholipase A2: PLA2G6.
- 2-Acetyl-1-alkyl-sn-glycero-3-phosphocholine <=> 1-Organyl-2-lyso-sn-glycero-3-phosphocholine. 2-Acetyl-1-alkyl-sn-glycero-3-phosphocholine + H2O <=> 1-Organyl-2-lyso-sn-glycero-3-phosphocholine + Acetate (R04452, EC 3.1.1.47). Catalysed by platelet-activating factor acetylhydrolase: PLA2G7 (134513621), PAFAH2 (134525313); platelet-activating factor acetylhydrolase IB subunit alpha: PAFAH1B1 (134518315); platelet-activating factor acetylhydrolase IB subunit beta/gamma: PAFAH1B2 (134524944).
- 1,2-Diacyl-sn-glycerol <=> Phosphatidate. ATP + 1,2-Diacyl-sn-glycerol <=> ADP + Phosphatidate (R02240, EC 2.7.1.107). Catalysed by diacylglycerol kinase (ATP): DGKI (134508297), DGKQ (134508341), DGKB (134511263), DGKZ (134514279), DGKH (134515704), 134517479, DGKD (134518026), 134521037, DGKE (134523227).
- N-Acetyl-D-glucosamine 6-phosphate <=> D-Glucosamine 6-phosphate. N-Acetyl-D-glucosamine 6-phosphate + H2O <=> D-Glucosamine 6-phosphate + Acetate (R02059, EC 3.5.1.25). Catalysed by N-acetylglucosamine-6-phosphate deacetylase: AMDHD2 (134519927).
- cis-4-Hydroxy-D-proline <=> 1-Pyrroline-4-hydroxy-2-carboxylate. cis-4-Hydroxy-D-proline + Oxygen <=> 1-Pyrroline-4-hydroxy-2-carboxylate + Hydrogen peroxide (R04221, EC 1.4.3.3). Catalysed by D-amino-acid oxidase: DAO.
- 3-(Methylthio)propanoate <=> 1,2-Dihydroxy-5-(methylthio)pent-1-en-3-one. 1,2-Dihydroxy-5-(methylthio)pent-1-en-3-one + Oxygen <=> 3-(Methylthio)propanoate + Formate + CO (R07363, EC 1.13.11.53). Catalysed by 1,2-dihydroxy-3-keto-5-methylthiopentene dioxygenase: ADI1.
- Ethylene oxide <=> Ethylene glycol. Ethylene oxide + H2O <=> Ethylene glycol (R05842, EC 3.3.2.10). Catalysed by soluble epoxide hydrolase / lipid-phosphate phosphatase: EPHX2 (134513691).
- Phytic acid <=> 1-Diphosinositol pentakisphosphate. ATP + Phytic acid <=> ADP + 1-Diphosinositol pentakisphosphate (R05799, EC 2.7.4.24). Catalysed by inositol-hexakisphosphate/diphosphoinositol-pentakisphosphate 1-kinase: PPIP5K2 (134508996), PPIP5K1 (134520439).
- 1-Diphosinositol pentakisphosphate <=> 1D-myo-Inositol 1,5-bis(diphosphate) 2,3,4,6-tetrakisphosphate. ATP + 1-Diphosinositol pentakisphosphate <=> ADP + 1D-myo-Inositol 1,5-bis(diphosphate) 2,3,4,6-tetrakisphosphate (R10548, EC 2.7.4.21). Catalysed by inositol-hexakisphosphate 5-kinase: IP6K2 (134521478), IP6K1 (134521494), IP6K3 (134525555).
- Phytic acid <=> 5-PP-InsP5. ATP + Phytic acid <=> ADP + 5-PP-InsP5 (R09087, EC 2.7.4.21). Catalysed by inositol-hexakisphosphate 5-kinase: IP6K2, IP6K1, IP6K3.
- 5-PP-InsP5 <=> 1D-myo-Inositol 1,5-bis(diphosphate) 2,3,4,6-tetrakisphosphate. ATP + 5-PP-InsP5 <=> ADP + 1D-myo-Inositol 1,5-bis(diphosphate) 2,3,4,6-tetrakisphosphate (R08964, EC 2.7.4.24). Catalysed by inositol-hexakisphosphate/diphosphoinositol-pentakisphosphate 1-kinase: PPIP5K2, PPIP5K1.
- Calcidiol <=> Secalciferol. Calcidiol + 2 Reduced adrenal ferredoxin + 2 H+ + Oxygen <=> Secalciferol + 2 Oxidized adrenal ferredoxin + H2O (R09516, EC 1.14.15.16). Catalysed by vitamin D3 24-hydroxylase: 134522631.
- Calcitriol <=> Calcitetrol. Calcitriol + 2 Reduced adrenal ferredoxin + 2 H+ + Oxygen <=> Calcitetrol + 2 Oxidized adrenal ferredoxin + H2O (R09515, EC 1.14.15.16). Catalysed by vitamin D3 24-hydroxylase: 134522631.
- 1-Acylglycerol <=> 1-Acyl-sn-glycerol 3-phosphate. ATP + 1-Acylglycerol <=> ADP + 1-Acyl-sn-glycerol 3-phosphate (R02757, EC 2.7.1.94). Catalysed by acylglycerol kinase: AGK (134508361).
- 1-Acylglycerol <=> 1,2-Diacyl-sn-glycerol. Acyl-CoA + 1-Acylglycerol <=> CoA + 1,2-Diacyl-sn-glycerol (R03755, EC 2.3.1.22). Catalysed by 2-acylglycerol O-acyltransferase 2: MOGAT2 (134513490); 2-acylglycerol O-acyltransferase 1: MOGAT1 (134517065).
- 1-Acylglycerol <=> 1,2-Diacyl-sn-glycerol. 2,3-Dehydroacyl-CoA + 1-Acylglycerol <=> CoA + 1,2-Diacyl-sn-glycerol (R03756, EC 2.3.1.22). Catalysed by 2-acylglycerol O-acyltransferase 2: MOGAT2; 2-acylglycerol O-acyltransferase 1: MOGAT1.
- Lactosylceramide <=> Globotriaosylceramide. H2O + Globotriaosylceramide <=> D-Galactose + Lactosylceramide (R05961, EC 3.2.1.22). Catalysed by alpha-galactosidase: GLA.
- Globotriaosylceramide <=> Globoside. H2O + Globoside <=> N-Acetyl-D-galactosamine + Globotriaosylceramide (R05963, EC 3.2.1.52). Catalysed by hexosaminidase: HEXB, HEXA.
- Globoside <=> Galactosylgloboside. UDP-D-galactose + Globoside <=> UDP + Galactosylgloboside (R05964, EC 2.4.1.-). Catalysed by beta-1,3-galactosyltransferase 5: B3GALT5.
- Galactosylgloboside <=> Monosialylgalactosylgloboside. CMP-N-acetylneuraminate + Galactosylgloboside <=> CMP + Monosialylgalactosylgloboside (R05967, EC 2.4.3.2). Catalysed by beta-galactoside alpha-2,3-sialyltransferase (sialyltransferase 4A): ST3GAL1; beta-galactoside alpha-2,3-sialyltransferase (sialyltransferase 4B): ST3GAL2.
- Monosialylgalactosylgloboside <=> V3(NeuAc)2-Gb5Cer. Monosialylgalactosylgloboside + CMP-N-acetylneuraminate <=> V3(NeuAc)2-Gb5Cer + CMP (R13175, EC 2.4.3.8). Catalysed by alpha-N-acetylneuraminate alpha-2,8-sialyltransferase (sialyltransferase 8A): ST8SIA1.
- Globoside <=> IV4-alpha-Gal-Gb4Cer. UDP-D-galactose + Globoside <=> UDP + IV4-alpha-Gal-Gb4Cer (R11376, EC 2.4.1.228). Catalysed by lactosylceramide 4-alpha-galactosyltransferase: 134525746.
- IV4-alpha-Gal-Gb4Cer <=> NORint. UDP-N-acetyl-D-galactosamine + IV4-alpha-Gal-Gb4Cer <=> UDP + NORint (R11379, EC 2.4.1.79). Catalysed by galactosylgalactosylglucosylceramide beta-D-acetylgalactosaminyltransferase: B3GALNT1.
- NORint <=> NOR2 antigen. UDP-D-galactose + NORint <=> UDP + NOR2 antigen (R11377, EC 2.4.1.228). Catalysed by lactosylceramide 4-alpha-galactosyltransferase: 134525746.
- GM3 <=> GM2. UDP-N-acetyl-D-galactosamine + GM3 <=> UDP + GM2 (R05939, EC 2.4.1.92). Catalysed by (N-Acetylneuraminyl)-galactosylglucosylceramide N-acetylgalactosaminyltransferase: 134509641.
- GM1 <=> GD1a. CMP-N-acetylneuraminate + GM1 <=> CMP + GD1a (R05942, EC 2.4.3.2). Catalysed by beta-galactoside alpha-2,3-sialyltransferase (sialyltransferase 4A): ST3GAL1; beta-galactoside alpha-2,3-sialyltransferase (sialyltransferase 4B): ST3GAL2.
- GD1a <=> GT1a. CMP-N-acetylneuraminate + GD1a <=> CMP + GT1a (R05943, EC 2.4.3.-). Catalysed by alpha-N-acetyl-neuraminate alpha-2,8-sialyltransferase (sialyltransferase 8E): ST8SIA5.
- GM2 <=> GM1. GM1 + H2O <=> GM2 + D-Galactose (R06010, EC 3.2.1.23). Catalysed by beta-galactosidase: GLB1.
- GM3 <=> GM2. GM2 + H2O <=> GM3 + N-Acetyl-D-galactosamine (R06004, EC 3.2.1.52). Catalysed by hexosaminidase: HEXB, HEXA.
- GD3 <=> GD2. UDP-N-acetyl-D-galactosamine + GD3 <=> UDP + GD2 (R05946, EC 2.4.1.92). Catalysed by (N-Acetylneuraminyl)-galactosylglucosylceramide N-acetylgalactosaminyltransferase: 134509641.
- GD1b <=> GT1b. CMP-N-acetylneuraminate + GD1b <=> CMP + GT1b (R05949, EC 2.4.3.2). Catalysed by beta-galactoside alpha-2,3-sialyltransferase (sialyltransferase 4A): ST3GAL1; beta-galactoside alpha-2,3-sialyltransferase (sialyltransferase 4B): ST3GAL2.
- GT1b <=> GQ1b. CMP-N-acetylneuraminate + GT1b <=> CMP + GQ1b (R05950, EC 2.4.99.-). Catalysed by alpha-N-acetyl-neuraminate alpha-2,8-sialyltransferase (sialyltransferase 8E): ST8SIA5.
- GT3 <=> GT2. UDP-N-acetyl-D-galactosamine + GT3 <=> UDP + GT2 (R05952, EC 2.4.1.92). Catalysed by (N-Acetylneuraminyl)-galactosylglucosylceramide N-acetylgalactosaminyltransferase: 134509641.
- Choline phosphate <=> Choline. Choline phosphate + H2O <=> Choline + Orthophosphate (R06871, EC 3.1.3.75). Catalysed by phosphoethanolamine/phosphocholine phosphatase: PHOSPHO1 (134524801).
- Phosphatidylethanolamine <=> Phosphatidate. Phosphatidylethanolamine + H2O <=> Ethanolamine + Phosphatidate (R02051, EC 3.1.4.4). Catalysed by phospholipase D1/2: PLD1; phospholipase D3/4: 134509476, PLD4.
- Phosphatidylethanolamine <=> Phosphatidylserine. Phosphatidylethanolamine + L-Serine <=> Phosphatidylserine + Ethanolamine (R07376, EC 2.7.8.29). Catalysed by phosphatidylserine synthase 2: PTDSS2 (134514552).
- CDP-diacylglycerol <=> Phosphatidylglycerophosphate. CDP-diacylglycerol + sn-Glycerol 3-phosphate <=> CMP + Phosphatidylglycerophosphate (R01801, EC 2.7.8.5). Catalysed by CDP-diacylglycerol---glycerol-3-phosphate 3-phosphatidyltransferase: PGS1 (134523178).
- CDP-diacylglycerol + Phosphatidylglycerol <=> Cardiolipin. Phosphatidylglycerol + CDP-diacylglycerol <=> Cardiolipin + CMP (R02030, EC 2.7.8.41). Catalysed by cardiolipin synthase (CMP-forming): CRLS1 (134512708).
- D-Glucose 6-phosphate <=> D-Glucose. ATP + D-Glucose <=> ADP + D-Glucose 6-phosphate (R00299, EC 2.7.1.1, 2.7.1.2). Catalysed by hexokinase: HK1, HK3; glucokinase: GCK.
- D-Glucose 6-phosphate <=> D-Glucose. D-Glucose 6-phosphate + H2O <=> D-Glucose + Orthophosphate (R00303, EC 3.1.3.9). Catalysed by glucose-6-phosphatase: G6PC2, G6PC3, G6PC1.
- D-Glucose 6-phosphate <=> D-Fructose 6-phosphate (R00771, EC 5.3.1.9). Catalysed by glucose-6-phosphate isomerase: GPI.
- D-Glucose 6-phosphate <=> 1D-myo-Inositol 3-phosphate (R07324, EC 5.5.1.4). Catalysed by myo-inositol-1-phosphate synthase: ISYNA1 (134526441).
- D-Ornithine <=> 5-Amino-2-oxopentanoic acid. D-Ornithine + H2O + Oxygen <=> 5-Amino-2-oxopentanoic acid + Ammonia + Hydrogen peroxide (R02457, EC 1.4.3.3). Catalysed by D-amino-acid oxidase: DAO.
- Lactosylceramide <=> Glucosylceramide. Lactosylceramide + H2O <=> Glucosylceramide + D-Galactose (R03355, EC 3.2.1.23). Catalysed by beta-galactosidase: GLB1.
- Lactosylceramide <=> GA2. UDP-N-acetyl-D-galactosamine + Lactosylceramide <=> UDP + GA2 (R05938, EC 2.4.1.92). Catalysed by (N-Acetylneuraminyl)-galactosylglucosylceramide N-acetylgalactosaminyltransferase: 134509641.
- Asialo-GM1 <=> GM1b. CMP-N-acetylneuraminate + Asialo-GM1 <=> CMP + GM1b (R05957, EC 2.4.3.2). Catalysed by beta-galactoside alpha-2,3-sialyltransferase (sialyltransferase 4A): ST3GAL1; beta-galactoside alpha-2,3-sialyltransferase (sialyltransferase 4B): ST3GAL2.
- GM1b <=> GD1c. CMP-N-acetylneuraminate + GM1b <=> CMP + GD1c (R05958). Catalysed by alpha-N-acetyl-neuraminate alpha-2,8-sialyltransferase (sialyltransferase 8E): ST8SIA5.
- Lactosylceramide <=> Lactosylceramide sulfate. 3'-Phosphoadenylyl sulfate + Lactosylceramide <=> Adenosine 3',5'-bisphosphate + Lactosylceramide sulfate (R12960, EC 2.8.2.11). Catalysed by galactosylceramide sulfotransferase: GAL3ST1.
- Lactosylceramide sulfate <=> Gangliotriaosylceramide-II3 sulfate. UDP-N-acetyl-D-galactosamine + Lactosylceramide sulfate <=> UDP + Gangliotriaosylceramide-II3 sulfate (R12962, EC 2.4.1.92). Catalysed by (N-Acetylneuraminyl)-galactosylglucosylceramide N-acetylgalactosaminyltransferase: 134509641.
- Lactosylceramide sulfate <=> Gangliotriaosylceramide-II3 sulfate. Gangliotriaosylceramide-II3 sulfate + H2O <=> Lactosylceramide sulfate + N-Acetyl-D-galactosamine (R12963, EC 3.2.1.52). Catalysed by hexosaminidase: HEXB, HEXA.
- Lactosylceramide <=> Lactosylceramide sulfate. Lactosylceramide sulfate + H2O <=> Lactosylceramide + Sulfate (R12961, EC 3.1.6.8). Catalysed by arylsulfatase A: ARSA.
- Glutathione <=> Cys-Gly. Glutathione + H2O <=> Cys-Gly + L-Glutamate (R00494, EC 3.4.19.13). Catalysed by gamma-glutamyltranspeptidase / glutathione hydrolase: GGT7 (134522424); gamma-glutamyltranspeptidase / glutathione hydrolase / leukotriene-C4 hydrolase: GGT5 (134522677), GGT1 (134522936).
- Cys-Gly <=> Glycine + L-Cysteine. Cys-Gly + H2O <=> L-Cysteine + Glycine (R00899, EC 3.4.11.1, 3.4.11.2). Catalysed by aminopeptidase N: ANPEP (134521012); cytosol aminopeptidase: LAP3 (134516190).
- Glutathione <=> (5-L-Glutamyl)-L-amino acid. Glutathione + L-Amino acid <=> Cys-Gly + (5-L-Glutamyl)-L-amino acid (R01262, EC 2.3.2.2). Catalysed by gamma-glutamyltranspeptidase / glutathione hydrolase: GGT7; gamma-glutamyltranspeptidase / glutathione hydrolase / leukotriene-C4 hydrolase: GGT5, GGT1.
- (5-L-Glutamyl)-L-amino acid <=> 5-Oxoproline. (5-L-Glutamyl)-L-amino acid <=> 5-Oxoproline + L-Amino acid (R03749, EC 4.3.2.9). Catalysed by gamma-glutamylcyclotransferase: GGCT.
- Glutathione <=> R-S-Glutathione. RX + Glutathione <=> Halide + R-S-Glutathione (R03522, EC 2.5.1.18). Catalysed by prostaglandin-H2 D-isomerase / glutathione transferase: HPGDS (134516112); glutathione S-transferase kappa 1: GSTK1 (134524321); glutathione transferase: LANCL1 (134518325).
- R-S-Glutathione <=> R-S-Cysteinylglycine. R-S-Glutathione + H2O <=> R-S-Cysteinylglycine + L-Glutamate (R03916, EC 2.3.2.2). Catalysed by gamma-glutamyltranspeptidase / glutathione hydrolase: GGT7; gamma-glutamyltranspeptidase / glutathione hydrolase / leukotriene-C4 hydrolase: GGT5, GGT1.
- R-S-Cysteinylglycine <=> S-Substituted L-cysteine. R-S-Cysteinylglycine + H2O <=> S-Substituted L-cysteine + Glycine (R04951, EC 3.4.11.1, 3.4.11.2). Catalysed by aminopeptidase N: ANPEP; cytosol aminopeptidase: LAP3.
- S-Substituted L-cysteine <=> S-Substituted N-acetyl-L-cysteine. Acetyl-CoA + S-Substituted L-cysteine <=> CoA + S-Substituted N-acetyl-L-cysteine (R04950, EC 2.3.1.80). Catalysed by N-acetyltransferase 8: 134516054.
- Glutathione disulfide <=> Glutathione. 2 Glutathione + NADP+ <=> Glutathione disulfide + NADPH + H+ (R00115, EC 1.8.1.7). Catalysed by glutathione reductase (NADPH): GSR (134516573).
- Glutathione <=> 5-Oxoproline + Cys-Gly. Glutathione <=> Cys-Gly + 5-Oxoproline (R11861, EC 4.3.2.7). Catalysed by glutathione-specific gamma-glutamylcyclotransferase: CHAC2 (134512513), CHAC1 (134514930).
- Glutathione disulfide <=> Glutathione. Hydrogen peroxide + 2 Glutathione <=> Glutathione disulfide + 2 H2O (R00274, EC 1.11.1.9). Catalysed by glutathione peroxidase: GPX8 (134508476), GPX2 (134514965), GPX7 (134519564), GPX1 (134521419), GPX3 (134522080).
- Glutathione disulfide <=> Glutathione. Insulin + 2 Glutathione <=> Reduced insulin + Glutathione disulfide (R02824, EC 1.8.4.2). Catalysed by protein-disulfide reductase (glutathione): TXNDC12 (134519467).
- Glutathione disulfide <=> Glutathione. Lipid hydroperoxide + 2 Glutathione <=> Lipid + Glutathione disulfide + 2 H2O (R03167, EC 1.11.1.12). Catalysed by phospholipid-hydroperoxide glutathione peroxidase: GPX4 (134526208).
- Glutathione disulfide <=> Glutathione. Protein dithiol + Glutathione disulfide <=> Protein disulfide + 2 Glutathione (R03915, EC 1.8.4.2). Catalysed by protein-disulfide reductase (glutathione): TXNDC12.
- Glutathione disulfide <=> Glutathione. 2 Glutathione + ROOH <=> Glutathione disulfide + H2O + ROH (R12578, EC 1.11.1.27). Catalysed by peroxiredoxin 6: PRDX6.
- Lc4Cer <=> 3'-isoLM1. CMP-N-acetylneuraminate + Lc4Cer <=> CMP + 3'-isoLM1 (R06153, EC 2.4.3.6). Catalysed by N-acetyllactosaminide alpha-2,3-sialyltransferase (sialyltransferase 6): ST3GAL3 (134519377); beta-galactoside alpha-2,3-sialyltransferase (sialyltransferase 4C): ST3GAL4 (134525014).
- 3'-isoLM1 <=> Fuc-3'-isoLM1. GDP-L-fucose + 3'-isoLM1 <=> GDP + Fuc-3'-isoLM1 (R06165, EC 2.4.1.65). Catalysed by galactoside 3(4)-fucosyltransferase 3: 134526331.
- IV2Fuc-Lc4Cer <=> IV2Fuc,III4Fuc-Lc4Cer. GDP-L-fucose + IV2Fuc-Lc4Cer <=> GDP + IV2Fuc,III4Fuc-Lc4Cer (R06163, EC 2.4.1.65). Catalysed by galactoside 3(4)-fucosyltransferase 3: 134526331.
- IV2Fuc-Lc4Cer <=> Type IB glycolipid. UDP-D-galactose + IV2Fuc-Lc4Cer <=> UDP + Type IB glycolipid (R06168, EC 2.4.1.37). Catalysed by histo-blood group ABO system transferase: 134524776.
- Type IB glycolipid <=> BLeb glycolipid. GDP-L-fucose + Type IB glycolipid <=> GDP + BLeb glycolipid (R06164, EC 2.4.1.65). Catalysed by galactoside 3(4)-fucosyltransferase 3: 134526331.
- Paragloboside <=> nLc5Cer. UDP-N-acetyl-D-glucosamine + Paragloboside <=> UDP + nLc5Cer (R05975, EC 2.4.1.149). Catalysed by N-acetyllactosaminide beta-1,3-N-acetylglucosaminyltransferase: B3GNT2 (134512706).
- nLc5Cer <=> nLc6Cer. UDP-D-galactose + nLc5Cer <=> UDP + nLc6Cer (R06033, EC 2.4.1.-). Catalysed by beta-1,4-galactosyltransferase 1: B4GALT1; beta-1,4-galactosyltransferase 3: 134523077, B4GALT3; beta-1,4-galactosyltransferase 4: B4GALT4.
- nLc6Cer <=> (Gal)3 (Glc)1 (GlcNAc)3 (Cer)1. UDP-N-acetyl-D-glucosamine + nLc6Cer <=> UDP + G00077 (R06189, EC 2.4.1.150). Catalysed by N-acetyllactosaminide beta-1,6-N-acetylglucosaminyltransferase: GCNT2 (134510709).
- Type II B antigen <=> III3,IV2Fuca,IV3Gala-nLc4-Cer. Type II B antigen + GDP-L-fucose <=> III3,IV2Fuca,IV3Gala-nLc4-Cer + GDP (R13174, EC 2.4.1.65). Catalysed by galactoside 3(4)-fucosyltransferase 3: 134526331.
- IV2Fuc-nLc4Cer <=> Type II B antigen. UDP-D-galactose + IV2Fuc-nLc4Cer <=> UDP + Type II B antigen (R06029, EC 2.4.1.37). Catalysed by histo-blood group ABO system transferase: 134524776.
- IV2Fuc-nLc4Cer <=> III3,IV2Fuc-nLc4Cer. GDP-L-fucose + IV2Fuc-nLc4Cer <=> GDP + III3,IV2Fuc-nLc4Cer (R06095, EC 2.4.1.152, 2.4.1.65). Catalysed by galactoside 3(4)-fucosyltransferase 3: 134526331; 4-galactosyl-N-acetylglucosaminide 3-alpha-L-fucosyltransferase: FUT9 (134513368).
- Paragloboside <=> III3Fuc-nLc4Cer. GDP-L-fucose + Paragloboside <=> GDP + III3Fuc-nLc4Cer (R06025, EC 2.4.1.152, 2.4.1.65). Catalysed by galactoside 3(4)-fucosyltransferase 3: 134526331; 4-galactosyl-N-acetylglucosaminide 3-alpha-L-fucosyltransferase: FUT9.
- Paragloboside <=> IV4Gala-nLc4-Cer. UDP-D-galactose + Paragloboside <=> UDP + IV4Gala-nLc4-Cer (R11375, EC 2.4.1.228). Catalysed by lactosylceramide 4-alpha-galactosyltransferase: 134525746.
- Paragloboside <=> PX2. UDP-N-acetyl-D-galactosamine + Paragloboside <=> UDP + PX2 (R11378, EC 2.4.1.79). Catalysed by galactosylgalactosylglucosylceramide beta-D-acetylgalactosaminyltransferase: B3GALNT1.
- Dolichyl diphosphate <=> Dolichyl phosphate. Dolichyl diphosphate + H2O <=> Dolichyl phosphate + Orthophosphate (R01004, EC 3.6.1.43). Catalysed by dolichyldiphosphatase: DOLPP1 (134523795).
- Peptide <=> L-Proline. Peptide + H2O <=> L-Proline + Peptide (R00135, EC 3.4.11.5). Catalysed by cytosol aminopeptidase: LAP3.
- Pyridoxal <=> Pyridoxal phosphate. Pyridoxal phosphate + H2O <=> Pyridoxal + Orthophosphate (R00173, EC 3.1.3.74). Catalysed by pyridoxal phosphatase: PDXP; pyridoxal phosphate phosphatase PHOSPHO2: PHOSPHO2.
- P1,P3-Bis(5'-adenosyl) triphosphate <=> ADP. P1,P3-Bis(5'-adenosyl) triphosphate + H2O <=> ADP + AMP (R00187, EC 3.6.1.29). Catalysed by bis(5'-adenosyl)-triphosphatase: FHIT (134521455); ectonucleotide pyrophosphatase/phosphodiesterase family member 4: ENPP4 (134513627).
- 4-Hydroxy-2-oxoglutarate <=> Glyoxylate. 4-Hydroxy-2-oxoglutarate <=> Pyruvate + Glyoxylate (R00470, EC 4.1.3.16). Catalysed by 4-hydroxy-2-oxoglutarate aldolase: HOGA1.
- L-Asparagine <=> L-Aspartate. L-Asparagine + H2O <=> L-Aspartate + Ammonia (R00485, EC 3.5.1.1). Catalysed by L-asparaginase / beta-aspartyl-peptidase: ASRGL1 (134513460).
- L-Asparagine <=> L-Aspartate. ATP + L-Aspartate + L-Glutamine + H2O <=> AMP + Diphosphate + L-Asparagine + L-Glutamate (R00578, EC 6.3.5.4). Catalysed by asparagine synthase (glutamine-hydrolysing): ASNS (134511242).
- ITP <=> IDP. ITP + H2O <=> IDP + Orthophosphate (R00719, EC 3.6.1.5). Catalysed by apyrase: ENTPD3, ENTPD1, ENTPD8, 134523761, 134523764.
- IDP <=> IMP. IDP + H2O <=> IMP + Orthophosphate (R00961, EC 3.6.1.5, 3.6.1.6). Catalysed by apyrase: ENTPD3, ENTPD1, ENTPD8, 134523761, 134523764; ectonucleoside triphosphate diphosphohydrolase 5/6: ENTPD6, ENTPD5; soluble calcium-activated nucleotidase 1: CANT1; ectonucleoside triphosphate diphosphohydrolase 4: ENTPD4.
- ITP <=> IMP. ITP + H2O <=> IMP + Diphosphate (R00720, EC 3.6.1.66). Catalysed by XTP/dITP diphosphohydrolase: ITPA.
- ITP <=> IDP. ATP + IDP <=> ADP + ITP (R00722, EC 2.7.4.6). Catalysed by nucleoside-diphosphate kinase: NME6.
- Ethanol <=> Acetaldehyde. Ethanol + NADP+ <=> Acetaldehyde + NADPH + H+ (R00746, EC 1.1.1.2). Catalysed by alcohol dehydrogenase (NADP+): AKR1A1.
- Ethanol <=> Acetaldehyde. Ethanol + NAD+ <=> Acetaldehyde + NADH + H+ (R00754, EC 1.1.1.1). Catalysed by S-(hydroxymethyl)glutathione dehydrogenase / alcohol dehydrogenase: 134515878.
- D-Sorbitol <=> D-Fructose. D-Sorbitol + NAD+ <=> D-Fructose + NADH + H+ (R00875, EC 1.1.1.14). Catalysed by L-iditol 2-dehydrogenase: SORD.
- beta-Alanyl-L-arginine <=> beta-Alanine. ATP + L-Arginine + beta-Alanine <=> ADP + Orthophosphate + beta-Alanyl-L-arginine (R00912, EC 6.3.2.11). Catalysed by carnosine synthase: CARNS1.
- P1,P4-Bis(5'-uridyl) tetraphosphate <=> UTP. P1,P4-Bis(5'-uridyl) tetraphosphate + H2O <=> UTP + UMP (R00969, EC 3.6.1.17). Catalysed by bis(5'-nucleosidyl)-tetraphosphatase: NUDT2.
- Dolichyl phosphate D-mannose <=> GDP-mannose + Dolichyl phosphate. GDP-mannose + Dolichyl phosphate <=> GDP + Dolichyl phosphate D-mannose (R01009, EC 2.4.1.83). Catalysed by dolichol-phosphate mannosyltransferase: DPM1 (134522259); dolichol phosphate-mannose biosynthesis regulatory protein: DPM2; dolichol-phosphate mannosyltransferase subunit 3: DPM3 (134525875).
- D-Ribose <=> D-Ribose 5-phosphate. ATP + D-Ribose <=> ADP + D-Ribose 5-phosphate (R01051, EC 2.7.1.15). Catalysed by ribokinase: RBKS (134512856).
- ADP-ribose <=> D-Ribose 5-phosphate. ADP-ribose + H2O <=> AMP + D-Ribose 5-phosphate (R01054, EC 3.6.1.13, 3.6.1.53). Catalysed by manganese-dependent ADP-ribose/CDP-alcohol diphosphatase: ADPRM (134523171); ADP-ribose diphosphatase / 8-oxo-dGDP phosphatase / ADP-D-ribose pyrophosphorylase: NUDT5 (134510383); ADP-ribose diphosphatase: NUDT9 (134515807).
- Histamine <=> L-Histidine. L-Histidine <=> Histamine + CO2 (R01167, EC 4.1.1.22). Catalysed by histidine decarboxylase: HDC (134520535).
- P1,P4-Bis(5'-guanosyl) tetraphosphate <=> GTP. P1,P4-Bis(5'-guanosyl) tetraphosphate + H2O <=> GTP + GMP (R01232, EC 3.6.1.17). Catalysed by bis(5'-nucleosidyl)-tetraphosphatase: NUDT2.
- 2-Oxosuccinamate <=> Oxaloacetate. 2-Oxosuccinamate + H2O <=> Oxaloacetate + Ammonia (R00348, EC 3.5.1.3). Catalysed by omega-amidase: NIT2.
- Acyl-[acyl-carrier protein] <=> trans-2,3-Dehydroacyl-[acyl-carrier protein]. Acyl-[acyl-carrier protein] + NADP+ <=> trans-2,3-Dehydroacyl-[acyl-carrier protein] + NADPH + H+ (R01404, EC 1.3.1.-). Catalysed by fatty acid synthase, animal type: FASN; mitochondrial enoyl-[acyl-carrier protein] reductase / trans-2-enoyl-CoA reductase: MECR.
- Cob(I)alamin <=> Cobamide coenzyme. ATP + Cob(I)alamin <=> Triphosphate + Cobamide coenzyme (R01492, EC 2.5.1.17). Catalysed by cob(I)alamin adenosyltransferase: MMAB.
- Deoxycytidine <=> dCMP. dCMP + H2O <=> Deoxycytidine + Orthophosphate (R01664, EC 3.1.3.5, 3.1.3.89). Catalysed by 5'-nucleotidase: NT5C1B, 134515324, NT5C2, NT5M, NT5C, NT5C1A, 134526601; 5'-deoxynucleotidase: HDDC2; 5'-nucleotidase: NT5E.
- Deoxycytidine <=> dCMP. ATP + Deoxycytidine <=> ADP + dCMP (R01666, EC 2.7.1.74). Catalysed by deoxycitidine/deoxyadenosine/deoxyguanosine kinase: DCK, 134522035.
- Butanoic acid <=> Butanoyl-CoA. ATP + Butanoic acid + CoA <=> AMP + Diphosphate + Butanoyl-CoA (R01176, EC 6.2.1.2). Catalysed by medium-chain acyl-CoA synthetase: 134519515.
- Pyridoxal <=> Pyridoxamine. Pyridoxamine + H2O + Oxygen <=> Pyridoxal + Ammonia + Hydrogen peroxide (R01710, EC 1.4.3.5). Catalysed by pyridoxamine 5'-phosphate oxidase: PNPO.
- Pyridoxal <=> Pyridoxine. Pyridoxine + Oxygen <=> Pyridoxal + Hydrogen peroxide (R01711, EC 1.4.3.5). Catalysed by pyridoxamine 5'-phosphate oxidase: PNPO.
- (R)-S-Lactoylglutathione <=> (R)-Lactate. (R)-S-Lactoylglutathione + H2O <=> Glutathione + (R)-Lactate (R01736, EC 3.1.2.6). Catalysed by hydroxyacylglutathione hydrolase: HAGH (134519183).
- Sedoheptulose <=> Sedoheptulose 7-phosphate. ATP + Sedoheptulose <=> ADP + Sedoheptulose 7-phosphate (R01844, EC 2.7.1.14). Catalysed by sedoheptulokinase: SHPK (134518131).
- D-Glucosamine <=> D-Glucosamine 6-phosphate. ATP + D-Glucosamine <=> ADP + D-Glucosamine 6-phosphate (R01961, EC 2.7.1.1). Catalysed by hexokinase: HK1, HK3.
- Histamine <=> Imidazole-4-acetaldehyde. Histamine + Oxygen + H2O <=> Imidazole-4-acetaldehyde + Ammonia + Hydrogen peroxide (R02150, EC 1.4.3.22). Catalysed by diamine oxidase: AOC1.
- Imidazole-4-acetaldehyde <=> Imidazole-4-acetate. Imidazole-4-acetaldehyde + NAD+ + H2O <=> Imidazole-4-acetate + NADH + H+ (R04065, EC 1.2.1.3). Catalysed by aldehyde dehydrogenase (NAD+): 134518438, ALDH2; aldehyde dehydrogenase family 9 member A1: ALDH9A1; aldehyde dehydrogenase family 7 member A1: ALDH7A1.
- Histamine <=> N-Methylhistamine. S-Adenosyl-L-methionine + Histamine <=> S-Adenosyl-L-homocysteine + N-Methylhistamine (R02155, EC 2.1.1.8). Catalysed by histamine N-methyltransferase: 134518591.
- N-Methylhistamine <=> Methylimidazole acetaldehyde. N-Methylhistamine + H2O + Oxygen <=> Methylimidazole acetaldehyde + Ammonia + Hydrogen peroxide (R04674, EC 1.4.3.22, 1.4.3.4). Catalysed by monoamine oxidase: 134519803; diamine oxidase: AOC1.
- Methylimidazole acetaldehyde <=> Methylimidazoleacetic acid. Methylimidazole acetaldehyde + NAD+ + H2O <=> Methylimidazoleacetic acid + NADH + H+ (R04996, EC 1.2.1.5). Catalysed by aldehyde dehydrogenase (NAD(P)+): 134514955.
- 5alpha-Pregnane-3,20-dione <=> Progesterone. 5alpha-Pregnane-3,20-dione + NADP+ <=> Progesterone + NADPH + H+ (R02208, EC 1.3.1.22). Catalysed by 3-oxo-5-alpha-steroid 4-dehydrogenase 1: SRD5A1; 3-oxo-5-alpha-steroid 4-dehydrogenase 2: SRD5A2; 3-oxo-5-alpha-steroid 4-dehydrogenase 3 / polyprenol reductase: SRD5A3.
- Prostaglandin H2 <=> Prostaglandin G2. Prostaglandin H2 + Acceptor + H2O <=> Prostaglandin G2 + Reduced acceptor (R00073, EC 1.14.99.1). Catalysed by prostaglandin-endoperoxide synthase 1: PTGS1 (134523827); prostaglandin-endoperoxide synthase 2: PTGS2 (134519910).
- Prostaglandin G2 <=> Arachidonate. Arachidonate + 2 Oxygen <=> Prostaglandin G2 (R01590, EC 1.14.99.1). Catalysed by prostaglandin-endoperoxide synthase 1: PTGS1; prostaglandin-endoperoxide synthase 2: PTGS2.
- Arachidonate <=> Phosphatidylcholine. Phosphatidylcholine + H2O <=> 1-Acyl-sn-glycero-3-phosphocholine + Arachidonate (R01317, EC 3.1.1.4). Catalysed by secretory phospholipase A2: 134520075, 134524265; phospholipase B1, membrane-associated: PLB1; cytosolic phospholipase A2: 134514209, 134514353, PLA2G4F; calcium-independent phospholipase A2: PLA2G6.
- 12(S)-HPETE <=> Hepoxilin A3 (R07039, EC 5.4.4.7). Catalysed by hydroperoxy icosatetraenoate dehydratase/isomerase: 134509797.
- 12(S)-HPETE <=> Hepoxilin B3 (R07040, EC 5.4.4.7). Catalysed by hydroperoxy icosatetraenoate dehydratase/isomerase: 134509797.
- 14,15-EET <=> 14,15-DHET. 14,15-EET + H2O <=> 14,15-DHET (R07108, EC 3.3.2.10). Catalysed by soluble epoxide hydrolase / lipid-phosphate phosphatase: EPHX2.
